Taurine and hypotaurine metabolism in Fretibacterium fastidiosum
Subsystem of 651822.3 (emmamglass/ProbioticsAndWomensHealth), a genome-scale metabolic model of Fretibacterium fastidiosum. It holds 3 reactions and 4 genes.
The model file names no subsystems; reactions are grouped by the subsystem or pathway that their identifiers have in BiGG, VMH, KEGG or MetaCyc, so a group may be only a fragment of its pathway.
The model names genes by KEGG entries, such as rtg:NCTC13098_06494. These are probably homologs, not this organism's own genes.

- Acetyl-CoA + Phosphate <-> Acetylphosphate + CoA in the cytosol. Acetyl-Coa:Phosphate Acetyltransferase (EC 2.3.1.8), encoded by rtg:NCTC13098_06494.
- ATP + Acetate <-> ADP + Acetylphosphate in the cytosol. Acetate Kinase (Ec:2.7.2.1) (EC 2.7.2.15), encoded by sbr:SY1_13130.
- Taurine + (5-L-Glutamyl)-peptide <-> 5-Glutamyl-taurine + Peptide in the cytosol. (5-L-Glutamyl)-Peptide:Taurine 5-Glutamyltransferase (EC 2.3.2.2), encoded by sbr:SY1_05150 or aco:Amico_1696.

Genes: rtg:NCTC13098_06494, sbr:SY1_13130, sbr:SY1_05150, aco:Amico_1696